Gut microbiome atlas model msp_1164: Butanoate metabolism
Organism: [Faecalibacterium] sp. CAG:1138 (metagenomic species pangenome msp_1164)
5 reactions.
The model file names no subsystems; reactions are grouped by the subsystem or pathway that their identifiers have in BiGG, VMH, KEGG or MetaCyc, so a group may be only a fragment of its pathway.

- NADH + H+ + 4-Oxobutanoate => NAD + 4-Hydroxybutanoate in the cytosol. 4-Hydroxybutanoate:NAD+ oxidoreductase (EC 1.1.1.61), no gene assigned.
- Acetyl-CoA + 4-Hydroxybutanoate <=> Acetate + 4-Hydroxybutyryl-CoA in the cytosol. acetyl-CoA: 4-hydroxybutanoate CoA transferase (EC 2.8.3.-), no gene assigned.
- 4-Hydroxybutyryl-CoA <=> H2O + 3-Butenoyl-CoA in the cytosol. 4-hydroxybutyryl-CoA dehydratase (EC 4.2.1.120), no gene assigned.
- 3-Butenoyl-CoA <=> Crotonyl-CoA in the cytosol. Vinylacetyl-CoA delta3-delta2-isomerase (EC 5.3.3.3), no gene assigned.
- NADH + H+ + DTYL => NAD + ACTN in the cytosol. Acetoin:NAD+ oxidoreductase (EC 1.1.1.5, 1.1.1.4), no gene assigned.